Pyrimidine Deoxyribonucleosides Degradation (SMP0500266)

Organism: Bacteroides nordii CL02T12C05
Category: Metabolite Pathway / Metabolic
Propagated by homology from SMP0002075

Summary:
The degradation of deoxycytidine starts with deoxycytidine being introduced into the cytosol through either a nupG or nupC symporter. Once inside, it can can be degrade through water,a hydrogen ion and a deoxycytidien deaminsa resultin in the release of a ammonium and a a deoxyuridine. The deoxyuridine is then degraded through a uracil phosphorylase resulting in the release of a deoxyribose 1-phosphate and a uracil. The degradation of thymidine starts with thymidine being introduced into the cytosol through either a nupG or nupC symporter. Thymidine is then degrades through a phosphorylase resulting in the release of a thymine and a deoxyribose 1-phosphate.